One subsystem of Path2Models BMID000000142273, a genome-scale metabolic model of Escherichia coli (strain ATCC 9637 / CCM 2024 / DSM 1116 / NCIMB 8666 / NRRL B-766 / W): 33 reactions and 34 genes.
The model assigns no subsystems; reactions are grouped by the KEGG pathway of their KEGG reaction, so a group may be only a fragment of its pathway. Arrows are two-way because the pipeline did not curate directions.

- H2O + D-glyceraldehyde 3-phosphate + L-tryptophan zwitterion <=> L-serine + (1S,2R)-1-C-(indol-3-yl)glycerol 3-phosphate(2-) in the intracellular. L-serine hydro-lyase [adding 1-C-(indol-3-yl)glycerol 3-phosphate; L-tryptophan and glyceraldehyde-3-phosphate-forming] (EC 4.2.1.20), encoded by ECW_m1352 or ECW_m1353.
- indole + D-glyceraldehyde 3-phosphate <=> (1S,2R)-1-C-(indol-3-yl)glycerol 3-phosphate(2-) in the intracellular. (1S,2R)-1-C-(indol-3-yl)glycerol 3-phosphate D-glyceraldehyde-3-phosphate-lyase (EC 4.1.2.8, 4.2.1.20), encoded by ECW_m1352 or MetaCyc_GJE5_1349_MONOMER.
- H(+) + 1-(2-carboxylatophenylamino)-1-deoxy-D-ribulose 5-phosphate(3-) <=> CO(2) + H2O + (1S,2R)-1-C-(indol-3-yl)glycerol 3-phosphate(2-) in the intracellular. 1-(2-Carboxyphenylamino)-1-deoxy-D-ribulose-5-phosphate carboxy-lyase(cyclizing) (EC 4.1.1.48), encoded by ECW_m1354 or MetaCyc_GJE5_1351_MONOMER.
- H(+) + prephenate <=> CO(2) + H2O + keto-phenylpyruvate in the intracellular. prephenate hydro-lyase (decarboxylating; phenylpyruvate-forming) (EC 1.3.1.12, 4.2.1.51, 4.2.1.91), encoded by ECW_m2827.
- H(+) + L-arogenate(1-) <=> CO(2) + H2O + L-phenylalanine in the intracellular. L-arogenate hydro-lyase (decarboxylating; L-phenylalanine-forming) (EC 4.2.1.51, 4.2.1.91), encoded by ECW_m2827.
- prephenate + NAD(+) <=> NADH(2-) + CO(2) + 3-(4-hydroxyphenyl)pyruvate in the intracellular. Prephenate:NAD+ oxidoreductase(decarboxylating) (EC 1.3.1.12, 1.3.1.43, 1.3.1.52), encoded by ECW_m2828.
- 2-oxoglutarate + L-tyrosine zwitterion <=> 3-(4-hydroxyphenyl)pyruvate + L-glutamate in the intracellular. L-tyrosine:2-oxoglutarate aminotransferase (EC 2.6.1.1, 2.6.1.5, 2.6.1.57, 2.6.1.9), encoded by ECW_m2181 or ECW_m4419.
- CO(2) + 3-(4-hydroxyphenyl)pyruvate + NADPH <=> NADP(+) + prephenate in the intracellular. Prephenate:NADP+ oxidoreductase(decarboxylating) (EC 1.3.1.13, 1.3.1.43), encoded by ECW_m2828.
- H(+) + NADPH + 3-Dehydroshikimate <=> NADP(+) + shikimate in the intracellular. Shikimate:NADP+ 3-oxidoreductase (EC 1.1.1.25, 1.1.1.282), encoded by ECW_m1861 or ECW_m3549 or MetaCyc_GJE5_1858_MONOMER.
- H(+) + (-)-3-dehydroquinate + NADPH <=> (-)-quinate + NADP(+) in the intracellular. L-quinate:NADP+ 3-oxidoreductase (EC 1.1.1.282), encoded by ECW_m1861.
- H(+) + NADH(2-) + (-)-3-dehydroquinate <=> (-)-quinate + NAD(+) in the intracellular. L-quinate:NAD+ 3-oxidoreductase (EC 1.1.1.24, 1.1.1.282), encoded by ECW_m1861.
- H(+) + NADH(2-) + 3-Dehydroshikimate <=> shikimate + NAD(+) in the intracellular. shikimate:NAD+ 3-oxidoreductase (EC 1.1.1.-, 1.1.1.25, 1.1.1.282), encoded by ECW_m1861 or ECW_m3549.
- H2O + NAD(+) + L-phenylalanine <=> H(+) + NADH(2-) + NH4(+) + keto-phenylpyruvate in the intracellular. L-phenylalanine:NAD+ oxidoreductase (deaminating) (EC 1.4.1.20, 1.4.1.9), encoded by ECW_m2181 or ECW_m4419.
- H(+) + anthranilate + H2O + pyruvate <=> NH4(+) + chorismate(2-) in the intracellular. chorismate pyruvate-lyase (amino-accepting; anthranilate-forming) (EC 4.1.3.27), encoded by ECW_m1355 or ECW_m1356.
- chorismate(2-) + phosphate <=> 5-O-(1-carboxylatovinyl)-3-phosphonatoshikimate in the intracellular. 5-O-(1-Carboxyvinyl)-3-phosphoshikimate phosphate-lyase (chorismate-forming) (EC 4.2.3.5), encoded by ECW_m2518 or MetaCyc_GJE5_2514_MONOMER.
- 3-phosphoshikimate + phosphoenolpyruvate <=> 5-O-(1-carboxylatovinyl)-3-phosphonatoshikimate + phosphate in the intracellular. Phosphoenolpyruvate:3-phosphoshikimate 5-O-(1-carboxyvinyl)-transferase (EC 2.5.1.19), encoded by ECW_m1018 or MetaCyc_GJE5_1015_MONOMER.
- H(+) + anthranilate + pyruvate + L-glutamate <=> chorismate(2-) + L-glutamine zwitterion in the intracellular. Chorismate pyruvate-lyase (amino-accepting) (EC 4.1.3.27), encoded by ECW_m1355 or ECW_m1356 or MetaCyc_GJE5_1353_MONOMER or MetaCyc_GJE5_4392_MONOMER.
- chorismate(2-) <=> prephenate in the intracellular. Chorismate pyruvatemutase (EC 5.4.99.5), encoded by ECW_m2827 or ECW_m2828.
- oxaloacetate + L-arogenate(1-) <=> L-aspartate(1-) + prephenate in the intracellular. L-arogenate:2-oxoglutarate aminotransferase (EC 2.6.1.57, 2.6.1.78), encoded by ECW_m4419.
- 2-oxoglutarate + L-arogenate(1-) <=> prephenate + L-glutamate in the intracellular. L-arogenate:2-oxoglutarate aminotransferase (EC 2.6.1.79), encoded by ECW_m4419.
- 2-oxoglutarate + L-phenylalanine <=> keto-phenylpyruvate + L-glutamate in the intracellular. L-Phenylalanine:2-oxoglutarate aminotransferase (EC 2.6.1.1, 2.6.1.24, 2.6.1.42, 2.6.1.5, 2.6.1.57, 2.6.1.58, 2.6.1.60, 2.6.1.7, 2.6.1.9), encoded by ECW_m4419 or ECW_m2181.
- H2O + dioxygen + L-phenylalanine <=> NH4(+) + keto-phenylpyruvate + hydrogen peroxide in the intracellular. L-Phenylalanine:oxygen oxidoreductase (deaminating) (EC 1.4.3.2), encoded by ECW_m2181 or ECW_m4419.
- H(+) + H2O + dioxygen + L-tyrosine zwitterion <=> H(+) + NH4(+) + 3-(4-hydroxyphenyl)pyruvate + hydrogen peroxide in the intracellular. L-Tyrosine:oxygen oxidoreductase (deaminating) (EC 1.4.3.2), encoded by ECW_m2181 or ECW_m4419.
- pyruvate + L-tyrosine zwitterion <=> 3-(4-hydroxyphenyl)pyruvate + L-alanine zwitterion in the intracellular. L-tyrosine:pyruvate aminotransferase (EC 2.6.1.58), encoded by ECW_m2181 or ECW_m4419.
- pyruvate + L-phenylalanine <=> keto-phenylpyruvate + L-alanine zwitterion in the intracellular. L-phenylalanine:pyruvate aminotransferase (EC 2.6.1.58), encoded by ECW_m2181 or ECW_m4419.
- H(+) + 3-phosphoshikimate + ADP <=> ATP + shikimate in the intracellular. ATP:shikimate 3-phosphotransferase (EC 2.7.1.71), encoded by ECW_m0458 or ECW_m3645 or MetaCyc_GJE5_457_MONOMER or MetaCyc_GJE5_3635_MONOMER.
- 3-Dehydroshikimate + pyrroloquinoline quinol(3-) <=> pyrroloquinoline quinone + shikimate in the intracellular. Shikimate:pyrroloquinoline-quinone 3-oxidoreductase (EC 1.1.5.8, 1.1.99.25), encoded by ECW_m1861 or ECW_m3549.
- H2O + L-tryptophan zwitterion <=> indole + L-serine in the intracellular. L-serine hydro-lyase (adding indole; L-tryptophan-forming) (EC 4.2.1.122, 4.2.1.20), encoded by ECW_m1353 or ECW_m1352 or MetaCyc_GJE5_1350_MONOMER.
- H2O + D-erythrose 4-phosphate(2-) + phosphoenolpyruvate <=> 7-phospho-2-dehydro-3-deoxy-D-arabino-heptonate + phosphate in the intracellular. Phosphoenolpyruvate:D-erythrose-4-phosphate C-(1-carboxyvinyl)transferase (phosphate hydrolysing, 2-carboxy-2-oxoethyl-forming) (EC 2.5.1.54, 4.1.2.15), encoded by ECW_m0809 or ECW_m1873 or ECW_m2829 or MetaCyc_GJE5_2825_MONOMER.
- (-)-3-dehydroquinate + phosphate <=> 7-phospho-2-dehydro-3-deoxy-D-arabino-heptonate in the intracellular. 2-Dehydro-3-deoxy-D-arabino-heptonate 7-phosphate phosphate-lyase (cyclyzing) (EC 4.2.3.4, 4.6.1.3), encoded by ECW_m3644 or MetaCyc_GJE5_3634_MONOMER.
- anthranilate + 5-phosphoribosyl diphosphate <=> diphosphate(3-) + N-(5-phosphonato-beta-D-ribosyl)anthranilate in the intracellular. N-(5-Phospho-D-ribosyl)anthranilate:pyrophosphate phosphoribosyl-transferase (EC 2.4.2.18), encoded by ECW_m1355 or MetaCyc_GJE5_1352_MONOMER.
- N-(5-phosphonato-beta-D-ribosyl)anthranilate <=> 1-(2-carboxylatophenylamino)-1-deoxy-D-ribulose 5-phosphate(3-) in the intracellular. N-(5-Phospho-beta-D-ribosyl)anthranilate ketol-isomerase (EC 5.3.1.24), encoded by ECW_m1354 or MetaCyc_GJE5_1351_MONOMER.
- H2O + 3-Dehydroshikimate <=> (-)-3-dehydroquinate in the intracellular. 3-Dehydroquinate hydro-lyase (EC 4.2.1.10), encoded by ECW_m1862 or MetaCyc_GJE5_1859_MONOMER.

Genes: ECW_m1352, ECW_m1353, ECW_m2181, ECW_m4419, ECW_m0809, ECW_m1873, ECW_m2829, MetaCyc_GJE5_2825_MONOMER, ECW_m1861, ECW_m3549, MetaCyc_GJE5_1858_MONOMER, ECW_m2518, MetaCyc_GJE5_2514_MONOMER, MetaCyc_GJE5_1349_MONOMER, MetaCyc_GJE5_1350_MONOMER, ECW_m1354, MetaCyc_GJE5_1351_MONOMER, ECW_m1355, MetaCyc_GJE5_1352_MONOMER, ECW_m1356, MetaCyc_GJE5_1353_MONOMER, MetaCyc_GJE5_4392_MONOMER, ECW_m2827, ECW_m2828, ECW_m1018, MetaCyc_GJE5_1015_MONOMER, ECW_m0458, ECW_m3645, MetaCyc_GJE5_457_MONOMER, MetaCyc_GJE5_3635_MONOMER, ECW_m1862, MetaCyc_GJE5_1859_MONOMER, ECW_m3644, MetaCyc_GJE5_3634_MONOMER

Subsystem: Phenylalanine, tyrosine and tryptophan biosynthesis